C_symbiosum (DriesClose/Validation-PaRMMoSaHN): 2-oxoglutarate decarboxylation to succinyl-CoA
Organism: an organism or community that the file does not name
7 reactions and 4 genes.

1. pyruvate:NAD+ 2-oxidoreductase (CoA-acetylating) (rxn00154_c0), EC 1.8.1.4, 1.6.4.3
   Pyruvate + NAD + CoA => CO2 + NADH + Acetyl-CoA  (cytosol)
   Genes: NOEMGP_03850 or NOEMGP_05915

2. glycine synthase (rxn00908_c0), EC 1.4.4.2
   NAD + Glycine + Tetrahydrofolate => CO2 + NH3 + NADH + 5-10-Methylenetetrahydrofolate  (cytosol)
   Genes: (NOEMGP_16120 and NOEMGP_16125) or NOEMGP_03850 or NOEMGP_05915

3. Dihydrolipoamide:NAD+ oxidoreductase (rxn01241_c0), EC 1.8.1.4, 1.6.4.3
   NAD + Dihydrolipoamide <=> H+ + NADH + Lipoamide  (cytosol)
   Genes: NOEMGP_03850 or NOEMGP_05915

4. 2-oxoadipate dehydrogenase complex (rxn01418_c0), EC 1.8.1.4, 1.6.4.3
   H+ + NAD + CoA + 2-Oxoadipate => CO2 + NADH + Glutaryl-CoA  (cytosol)
   Genes: NOEMGP_03850 or NOEMGP_05915

5. dihydrolipoylprotein:NAD+ oxidoreductase (rxn06493_c0), EC 1.8.1.4, 1.6.4.3
   NAD + Dihydrolipolprotein <=> H+ + NADH + Lipoylprotein  (cytosol)
   Genes: NOEMGP_03850 or NOEMGP_05915

6. 2-Oxoglutarate dehydrogenase complex (rxn08094_c0), EC 1.8.1.4, 1.6.4.3
   NAD + 2-Oxoglutarate + CoA => CO2 + NADH + Succinyl-CoA  (cytosol)
   Genes: NOEMGP_03850 or NOEMGP_05915

7. enzyme N6-(dihydrolipoyl)lysine:NAD+ oxidoreductase (rxn15694_c0), EC 1.8.1.4, 1.6.4.3
   NAD + Dihydrolipoamide-E <=> H+ + NADH + Enzyme N6-(lipoyl)lysine  (cytosol)
   Genes: NOEMGP_03850 or NOEMGP_05915

Genes: NOEMGP_03850, NOEMGP_05915, NOEMGP_16120, NOEMGP_16125